L-lysine biosynthesis V in an organism or community that the file does not name
Subsystem of filtered-Reactions.tbl (DriesClose/Validation-PaRMMoSaHN), a genome-scale metabolic model of an organism or community that the file does not name. It holds 7 reactions and 5 genes.

1. acetyl-CoA:2-oxoglutarate C-acetyltransferase (thioester-hydrolysing, carboxymethyl forming), EC 2.3.3.14, 4.1.3.21
   H+ + CoA + Homocitrate <=> H2O + 2-Oxoglutarate + Acetyl-CoA  (cytosol)

2. L-2-Aminoadipate:2-oxoglutarate aminotransferase, EC 2.6.1.39
   2-Oxoglutarate + L-2-Aminoadipate <=> L-Glutamate + 2-Oxoadipate  (cytosol)
   Genes: KDHFCO_00365 or KDHFCO_10455

3. Isocitrate:NAD+ oxidoreductase (decarboxylating), EC 1.1.1.87, 1.1.1.286
   NAD + Isocitrate => CO2 + NADH + 2-Oxoglutarate  (cytosol)
   Genes: KDHFCO_03385 or KDHFCO_06725

4. (1R,2S)-1-hydroxybutane-1,2,4-tricarboxylate:NAD+ oxidoreductase (decarboxylating), EC 1.1.1.87, 1.1.1.286
   NAD + Homoisocitrate => CO2 + NADH + 2-Oxoadipate  (cytosol)
   Genes: KDHFCO_03385 or KDHFCO_06725

5. Homoisocitrate hydro-lyase, EC 4.2.1.36
   Homoisocitrate <=> H2O + cis-Homoaconitate  (cytosol)
   Genes: KDHFCO_06715

6. Isocitrate:NAD+ oxidoreductase (decarboxylating), EC 1.1.1.87, 1.1.1.286
   NAD + D-threo-Isocitric acid => CO2 + NADH + 2-Oxoglutarate  (cytosol)
   Genes: KDHFCO_03385 or KDHFCO_06725

7. Isocitrate:NAD+ oxidoreductase (decarboxylating), EC 1.1.1.87, 1.1.1.286
   NAD + D-erythro-Isocitric acid => CO2 + NADH + 2-Oxoglutarate  (cytosol)
   Genes: KDHFCO_03385 or KDHFCO_06725

Genes: KDHFCO_03385, KDHFCO_06725, KDHFCO_00365, KDHFCO_10455, KDHFCO_06715